Carbon metabolism - Pararhodospirillum photometricum
KEGG pathway rpm01200
Organism: Pararhodospirillum photometricum (Prokaryotes > Bacteria > Alphaproteobacteria > Pararhodospirillum)
The steps and any description are KEGG's general ones. This genome's genes are matched to them by orthology.
Only part of this genome's gene assignments is listed here.
Class: Pathway map

## Reductive pentose phosphate cycle (Calvin cycle) (module M00165, complete in this genome)
Step 1: CO2 + D-Ribulose 1,5-bisphosphate => 3-Phospho-D-glycerate. D-Ribulose 1,5-bisphosphate + CO2 + H2O <=> 2 3-Phospho-D-glycerate (R00024, EC 4.1.1.39). Catalysed by ribulose-bisphosphate carboxylase large chain: cbbL2 (RSPPHO_00538), cbbM (RSPPHO_03165); ribulose-bisphosphate carboxylase small chain: ccbS2 (RSPPHO_00537).
Step 2: 3-Phospho-D-glycerate <=> 3-Phospho-D-glyceroyl phosphate. ATP + 3-Phospho-D-glycerate <=> ADP + 3-Phospho-D-glyceroyl phosphate (R01512, EC 2.7.2.3). Catalysed by phosphoglycerate kinase: RSPPHO_00980.
Step 3: 3-Phospho-D-glyceroyl phosphate <=> D-Glyceraldehyde 3-phosphate. D-Glyceraldehyde 3-phosphate + Orthophosphate + NAD+ <=> 3-Phospho-D-glyceroyl phosphate + NADH + H+ (R01061, EC 1.2.1.12). Catalysed by glyceraldehyde 3-phosphate dehydrogenase (phosphorylating): RSPPHO_00979.
Step 4: D-Glyceraldehyde 3-phosphate <=> Glycerone phosphate (R01015, EC 5.3.1.1). Catalysed by triosephosphate isomerase (TIM): RSPPHO_00622.
Step 5: D-Glyceraldehyde 3-phosphate + Glycerone phosphate <=> D-Fructose 1,6-bisphosphate. D-Fructose 1,6-bisphosphate <=> Glycerone phosphate + D-Glyceraldehyde 3-phosphate (R01068, EC 4.1.2.13). Catalysed by fructose-bisphosphate aldolase, class II: RSPPHO_01454, cbbA (RSPPHO_03126).
Step 6: D-Fructose 1,6-bisphosphate => D-Fructose 6-phosphate. D-Fructose 1,6-bisphosphate + H2O <=> D-Fructose 6-phosphate + Orthophosphate (R00762, EC 3.1.3.11). Catalysed by fructose-1,6-bisphosphatase I / sedoheptulose-1,7-bisphosphatase: fbp (RSPPHO_00248); fructose-1,6-bisphosphatase II / sedoheptulose-1,7-bisphosphatase: RSPPHO_01287.
Step 7: D-Fructose 6-phosphate + D-Glyceraldehyde 3-phosphate <=> D-Erythrose 4-phosphate + D-Xylulose 5-phosphate (R01067, EC 2.2.1.1). Catalysed by transketolase: RSPPHO_00246.
Step 8: D-Erythrose 4-phosphate + Glycerone phosphate => Sedoheptulose 1,7-bisphosphate. Sedoheptulose 1,7-bisphosphate <=> Glycerone phosphate + D-Erythrose 4-phosphate (R01829, EC 4.1.2.13). Catalysed by fructose-bisphosphate aldolase, class II: RSPPHO_01454, cbbA.
Step 9: From the product of step 7: D-Erythrose 4-phosphate + D-Fructose 6-phosphate <=> Sedoheptulose 7-phosphate + D-Glyceraldehyde 3-phosphate. Sedoheptulose 7-phosphate + D-Glyceraldehyde 3-phosphate <=> D-Erythrose 4-phosphate + D-Fructose 6-phosphate (R08575, EC 2.2.1.2). Catalysed by transaldolase: tal (RSPPHO_01781).
Step 10: From the product of step 8: Sedoheptulose 1,7-bisphosphate => Sedoheptulose 7-phosphate. Sedoheptulose 1,7-bisphosphate + H2O <=> Sedoheptulose 7-phosphate + Orthophosphate (R01845, EC 3.1.3.11, 3.1.3.37). Catalysed by fructose-1,6-bisphosphatase I / sedoheptulose-1,7-bisphosphatase: fbp; fructose-1,6-bisphosphatase II / sedoheptulose-1,7-bisphosphatase: RSPPHO_01287.
Step 11: Sedoheptulose 7-phosphate + D-Glyceraldehyde 3-phosphate <=> D-Ribose 5-phosphate + D-Xylulose 5-phosphate (R01641, EC 2.2.1.1). Catalysed by transketolase: RSPPHO_00246.
Step 12: D-Ribose 5-phosphate <=> D-Ribulose 5-phosphate (R01056, EC 5.3.1.6). Catalysed by ribose 5-phosphate isomerase B: RSPPHO_02037.
Step 13: From the product of step 11: D-Xylulose 5-phosphate <=> D-Ribulose 5-phosphate. D-Ribulose 5-phosphate <=> D-Xylulose 5-phosphate (R01529, EC 5.1.3.1). Catalysed by ribulose-phosphate 3-epimerase: RSPPHO_00249.
Step 14: D-Ribulose 5-phosphate => D-Ribulose 1,5-bisphosphate. ATP + D-Ribulose 5-phosphate <=> ADP + D-Ribulose 1,5-bisphosphate (R01523, EC 2.7.1.19). Catalysed by phosphoribulokinase: RSPPHO_00247.

## Glycolysis (Embden-Meyerhof pathway), glucose => pyruvate (module M00001, complete in this genome)
Step 1: alpha-D-Glucose => alpha-D-Glucose 6-phosphate. ATP + alpha-D-Glucose <=> ADP + alpha-D-Glucose 6-phosphate (R01786, EC 2.7.1.2). Catalysed by glucokinase: RSPPHO_02789.
Step 2: alpha-D-Glucose 6-phosphate <=> D-Fructose 6-phosphate (R13199, EC 5.3.1.9). Catalysed by glucose-6-phosphate isomerase: pgi (RSPPHO_00418).
Step 3: D-Fructose 6-phosphate => D-Fructose 1,6-bisphosphate. ATP + D-Fructose 6-phosphate <=> ADP + D-Fructose 1,6-bisphosphate (R00756, EC 2.7.1.11). Catalysed by ATP-dependent phosphofructokinase / diphosphate-dependent phosphofructokinase: RSPPHO_01001, RSPPHO_02411.
Step 4: D-Fructose 1,6-bisphosphate <=> Glycerone phosphate + D-Glyceraldehyde 3-phosphate. Reaction R01068 (RSPPHO_01454, cbbA), as in step 5 of module M00165.
Step 5: Glycerone phosphate <=> D-Glyceraldehyde 3-phosphate. Reaction R01015 (RSPPHO_00622), as in step 4 of module M00165.
Step 6: D-Glyceraldehyde 3-phosphate <=> 3-Phospho-D-glyceroyl phosphate. Reaction R01061 (RSPPHO_00979), as in step 3 of module M00165.
Step 7: 3-Phospho-D-glyceroyl phosphate <=> 3-Phospho-D-glycerate. Reaction R01512 (RSPPHO_00980), as in step 2 of module M00165.
Step 8: 3-Phospho-D-glycerate <=> 2-Phospho-D-glycerate. 2-Phospho-D-glycerate <=> 3-Phospho-D-glycerate (R01518, EC 5.4.2.12). Catalysed by 2,3-bisphosphoglycerate-independent phosphoglycerate mutase: RSPPHO_02063.
Step 9: 2-Phospho-D-glycerate <=> Phosphoenolpyruvate. 2-Phospho-D-glycerate <=> Phosphoenolpyruvate + H2O (R00658, EC 4.2.1.11). Catalysed by enolase 1/2/3: eno (RSPPHO_00618).
Step 10: Phosphoenolpyruvate => Pyruvate. ATP + Pyruvate <=> ADP + Phosphoenolpyruvate (R00200, EC 2.7.1.40). Catalysed by pyruvate kinase: RSPPHO_01330.

## Citrate cycle (TCA cycle, Krebs cycle) (module M00009, complete in this genome)
Step 1: Acetyl-CoA + Oxaloacetate <=> Citrate. Citrate + CoA <=> Acetyl-CoA + H2O + Oxaloacetate (R00351, EC 2.3.3.1, 2.3.3.5). Catalysed by citrate synthase: RSPPHO_01184, prpC (RSPPHO_02006).
Step 2: Citrate => Isocitrate. Citrate <=> cis-Aconitate + H2O (R01325, EC 4.2.1.3). Catalysed by aconitate hydratase: RSPPHO_02503, RSPPHO_02504. Then: Isocitrate <=> cis-Aconitate + H2O (R01900, EC 4.2.1.3). Catalysed by aconitate hydratase: RSPPHO_02503, RSPPHO_02504. Alternatively: Citrate <=> Isocitrate (R01324, EC 4.2.1.3). Catalysed by aconitate hydratase: RSPPHO_02503, RSPPHO_02504.
Step 3: Isocitrate => 2-Oxoglutarate. Isocitrate + NADP+ <=> Oxalosuccinate + NADPH + H+ (R01899, EC 1.1.1.42). Catalysed by isocitrate dehydrogenase: RSPPHO_01017. Then: Oxalosuccinate <=> 2-Oxoglutarate + CO2 (R00268, EC 1.1.1.42). Catalysed by isocitrate dehydrogenase: RSPPHO_01017. Alternatively: Isocitrate + NADP+ <=> 2-Oxoglutarate + CO2 + NADPH + H+ (R00267, EC 1.1.1.42). Catalysed by isocitrate dehydrogenase: RSPPHO_01017.
Step 4: 2-Oxoglutarate + Enzyme N6-(lipoyl)lysine => [Dihydrolipoyllysine-residue succinyltransferase] S-succinyldihydrolipoyllysine. 2-Oxoglutarate + Thiamin diphosphate <=> 3-Carboxy-1-hydroxypropyl-ThPP + CO2 (R00621, EC 1.2.4.2). Catalysed by 2-oxoglutarate dehydrogenase E1 component: RSPPHO_01888. Then: 3-Carboxy-1-hydroxypropyl-ThPP + Enzyme N6-(lipoyl)lysine <=> [Dihydrolipoyllysine-residue succinyltransferase] S-succinyldihydrolipoyllysine + Thiamin diphosphate (R03316, EC 1.2.4.2). Catalysed by 2-oxoglutarate dehydrogenase E1 component: RSPPHO_01888. Alternatively: 2-Oxoglutarate + Enzyme N6-(lipoyl)lysine <=> [Dihydrolipoyllysine-residue succinyltransferase] S-succinyldihydrolipoyllysine + CO2 (R01700, EC 1.2.4.2). Catalysed by 2-oxoglutarate dehydrogenase E1 component: RSPPHO_01888.
Step 5: [Dihydrolipoyllysine-residue succinyltransferase] S-succinyldihydrolipoyllysine => Succinyl-CoA + Enzyme N6-(dihydrolipoyl)lysine. Succinyl-CoA + Enzyme N6-(dihydrolipoyl)lysine <=> CoA + [Dihydrolipoyllysine-residue succinyltransferase] S-succinyldihydrolipoyllysine (R02570, EC 2.3.1.61). Catalysed by 2-oxoglutarate dehydrogenase E2 component (dihydrolipoamide succinyltransferase): RSPPHO_02122.
Step 6: Enzyme N6-(dihydrolipoyl)lysine => Enzyme N6-(lipoyl)lysine. Enzyme N6-(dihydrolipoyl)lysine + NAD+ <=> Enzyme N6-(lipoyl)lysine + NADH + H+ (R07618, EC 1.8.1.4). Catalysed by dihydrolipoyl dehydrogenase: RSPPHO_02123, RSPPHO_02150.
- Alternative to steps 4-5: 2-Oxoglutarate <=> Succinyl-CoA. 2 Reduced ferredoxin + Succinyl-CoA + CO2 + 2 H+ <=> 2 Oxidized ferredoxin + 2-Oxoglutarate + CoA (R01197, EC 1.2.7.11, 1.2.7.3). Catalysed by 2-oxoglutarate/2-oxoacid ferredoxin oxidoreductase subunit alpha: RSPPHO_02557; 2-oxoglutarate/2-oxoacid ferredoxin oxidoreductase subunit beta: RSPPHO_02556.
Step 7: Succinyl-CoA <=> Succinate. ATP + Succinate + CoA <=> ADP + Orthophosphate + Succinyl-CoA (R00405, EC 6.2.1.5). Catalysed by succinyl-CoA synthetase alpha subunit: RSPPHO_02648; succinyl-CoA synthetase beta subunit: sucC (RSPPHO_02649). Alternatively: Succinyl-CoA + Acetate <=> Acetyl-CoA + Succinate (R10343, EC 2.8.3.18). Catalysed by succinyl-CoA:acetate CoA-transferase: RSPPHO_01082.
Step 8: Succinate <=> Fumarate. Quinone + Succinate <=> Hydroquinone + Fumarate (R02164, EC 1.3.5.1). Catalysed by succinate dehydrogenase flavoprotein subunit: RSPPHO_02511; succinate dehydrogenase iron-sulfur subunit: RSPPHO_02510; succinate dehydrogenase cytochrome b subunit: RSPPHO_02513; succinate dehydrogenase membrane anchor subunit: RSPPHO_02512.
Step 9: Fumarate <=> (S)-Malate. (S)-Malate <=> Fumarate + H2O (R01082, EC 4.2.1.2). Catalysed by fumarate hydratase, class I: RSPPHO_02900.
Step 10: (S)-Malate <=> Oxaloacetate. (S)-Malate + NAD+ <=> Oxaloacetate + NADH + H+ (R00342, EC 1.1.1.37). Catalysed by malate dehydrogenase: mdh (RSPPHO_02650).

## Methylcitrate cycle (module M00982, complete in this genome)
Step 1: Oxaloacetate + Propanoyl-CoA <=> 2-Methylcitrate. 2-Methylcitrate + CoA <=> Propanoyl-CoA + Oxaloacetate + H2O (R00931, EC 2.3.3.5). Catalysed by 2-methylcitrate synthase: prpC.
Step 2: 2-Methylcitrate => 2-Methyl-trans-aconitate. Reaction R11263.
Step 3: 2-Methyl-trans-aconitate => (Z)-But-2-ene-1,2,3-tricarboxylate. Reaction R11264.
- Alternative to steps 2-3: 2-Methylcitrate => (Z)-But-2-ene-1,2,3-tricarboxylate. 2-Methylcitrate <=> (Z)-But-2-ene-1,2,3-tricarboxylate + H2O (R04424, EC 4.2.1.79). Catalysed by 2-methylcitrate dehydratase: prpD (RSPPHO_02004).
Step 4: (Z)-But-2-ene-1,2,3-tricarboxylate <=> (2S,3R)-3-Hydroxybutane-1,2,3-tricarboxylate. (2S,3R)-3-Hydroxybutane-1,2,3-tricarboxylate <=> (Z)-But-2-ene-1,2,3-tricarboxylate + H2O (R04425, EC 4.2.1.99). Catalysed by aconitate hydratase A / 2-methylisocitrate dehydratase: RSPPHO_02503, RSPPHO_02504.
Step 5: (2S,3R)-3-Hydroxybutane-1,2,3-tricarboxylate <=> Succinate. (2S,3R)-3-Hydroxybutane-1,2,3-tricarboxylate <=> Pyruvate + Succinate (R00409, EC 4.1.3.30). Catalysed by methylisocitrate lyase: prpB (RSPPHO_02005).
Step 6: Succinate <=> Fumarate. Reaction R02164 (RSPPHO_02511, RSPPHO_02510, RSPPHO_02513, RSPPHO_02512), as in step 8 of module M00009.
Step 7: Fumarate <=> (S)-Malate. Reaction R01082 (RSPPHO_02900), as in step 9 of module M00009.
Step 8: (S)-Malate <=> Oxaloacetate. Reaction R00342 (mdh), as in step 10 of module M00009.

## Glycine cleavage system (module M00621, complete in this genome)
Step 1: Glycine + Lipoylprotein <=> [Protein]-S8-aminomethyldihydrolipoyllysine + CO2 (R03425, EC 1.4.4.2). Catalysed by glycine cleavage system P protein (glycine dehydrogenase) subunit 1: gcvPA (RSPPHO_02416); glycine cleavage system P protein (glycine dehydrogenase) subunit 2: RSPPHO_02415.
Step 2: [Protein]-S8-aminomethyldihydrolipoyllysine + Tetrahydrofolate <=> Dihydrolipoylprotein + 5,10-Methylenetetrahydrofolate + Ammonia (R04125, EC 2.1.2.10). Catalysed by glycine cleavage system T protein (aminomethyltransferase): RSPPHO_02418.
Step 3: Dihydrolipoylprotein => Lipoylprotein. Dihydrolipoylprotein + NAD+ <=> Lipoylprotein + NADH + H+ (R03815, EC 1.8.1.4). Catalysed by dihydrolipoyl dehydrogenase: RSPPHO_02123, RSPPHO_02150.
Step 4: From the substrate of step 2: Glycine + Tetrahydrofolate => Ammonia + 5,10-Methylenetetrahydrofolate. Glycine + Tetrahydrofolate + NAD+ <=> 5,10-Methylenetetrahydrofolate + Ammonia + CO2 + NADH + H+ (R01221, EC 1.4.1.27). Catalysed by glycine cleavage system P protein (glycine dehydrogenase) subunit 1: gcvPA; glycine cleavage system P protein (glycine dehydrogenase) subunit 2: RSPPHO_02415; dihydrolipoyl dehydrogenase: RSPPHO_02123, RSPPHO_02150; glycine cleavage system T protein (aminomethyltransferase): RSPPHO_02418; glycine cleavage system H protein: gcvH (RSPPHO_02417).

## Serine biosynthesis, glycerate-3P => serine (module M00020, complete in this genome)
Step 1: 3-Phospho-D-glycerate => 3-Phosphonooxypyruvate. 3-Phospho-D-glycerate + NAD+ <=> 3-Phosphonooxypyruvate + NADH + H+ (R01513, EC 1.1.1.95). Catalysed by D-3-phosphoglycerate dehydrogenase / 2-oxoglutarate reductase: RSPPHO_00633, serA (RSPPHO_02023).
Step 2: 3-Phosphonooxypyruvate => O-Phospho-L-serine. O-Phospho-L-serine + 2-Oxoglutarate <=> 3-Phosphonooxypyruvate + L-Glutamate (R04173, EC 2.6.1.52). Catalysed by phosphoserine aminotransferase: RSPPHO_02022.
Step 3: O-Phospho-L-serine => L-Serine. O-Phospho-L-serine + H2O <=> L-Serine + Orthophosphate (R00582, EC 3.1.3.3). Catalysed by phosphoserine phosphatase: RSPPHO_03179.

## Propanoyl-CoA metabolism, propanoyl-CoA => succinyl-CoA (module M00741, complete in this genome)
Step 1: Propanoyl-CoA => (S)-Methylmalonyl-CoA. ATP + Propanoyl-CoA + HCO3- <=> ADP + Orthophosphate + (S)-Methylmalonyl-CoA (R01859, EC 6.4.1.3). Catalysed by propionyl-CoA carboxylase alpha subunit: RSPPHO_00293; propionyl-CoA carboxylase beta subunit: RSPPHO_00294.
Step 2: (S)-Methylmalonyl-CoA => (R)-Methylmalonyl-CoA. (R)-Methylmalonyl-CoA <=> (S)-Methylmalonyl-CoA (R02765, EC 5.1.99.1). Catalysed by methylmalonyl-CoA/ethylmalonyl-CoA epimerase: RSPPHO_02711.
Step 3: (R)-Methylmalonyl-CoA <=> Succinyl-CoA (R00833, EC 5.4.99.2). Catalysed by methylmalonyl-CoA mutase: RSPPHO_02427, RSPPHO_02428; methylmalonyl-CoA mutase, C-terminal domain: RSPPHO_00082.

## Pyruvate oxidation, pyruvate => acetyl-CoA (module M00307, complete in this genome)
Step 1: Pyruvate + Thiamin diphosphate => 2-(alpha-Hydroxyethyl)thiamine diphosphate. Pyruvate + Thiamin diphosphate <=> 2-(alpha-Hydroxyethyl)thiamine diphosphate + CO2 (R00014, EC 1.2.4.1). Catalysed by pyruvate dehydrogenase E1 component subunit alpha: RSPPHO_00213; pyruvate dehydrogenase E1 component subunit beta: RSPPHO_00212.
Step 2: 2-(alpha-Hydroxyethyl)thiamine diphosphate + Enzyme N6-(lipoyl)lysine <=> [Dihydrolipoyllysine-residue acetyltransferase] S-acetyldihydrolipoyllysine + Thiamin diphosphate (R03270, EC 1.2.4.1). Catalysed by pyruvate dehydrogenase E1 component subunit alpha: RSPPHO_00213; pyruvate dehydrogenase E1 component subunit beta: RSPPHO_00212.
Step 3: [Dihydrolipoyllysine-residue acetyltransferase] S-acetyldihydrolipoyllysine => Acetyl-CoA + Enzyme N6-(dihydrolipoyl)lysine. Reaction R02569.
- Alternative to steps 1-3: Pyruvate => Acetyl-CoA. Pyruvate + CoA + NAD+ <=> Acetyl-CoA + CO2 + NADH + H+ (R00209, EC 1.2.1.104). Catalysed by pyruvate dehydrogenase E1 component subunit alpha: RSPPHO_00213; pyruvate dehydrogenase E1 component subunit beta: RSPPHO_00212; dihydrolipoyl dehydrogenase: RSPPHO_02123, RSPPHO_02150. Alternatively: 2 Reduced ferredoxin + Acetyl-CoA + CO2 + 2 H+ <=> 2 Oxidized ferredoxin + Pyruvate + CoA (R01196, EC 1.2.7.1, 1.2.7.11). Catalysed by 2-oxoglutarate/2-oxoacid ferredoxin oxidoreductase subunit alpha: RSPPHO_02557; 2-oxoglutarate/2-oxoacid ferredoxin oxidoreductase subunit beta: RSPPHO_02556; pyruvate-ferredoxin/flavodoxin oxidoreductase: nifJ (RSPPHO_02736). Alternatively: Pyruvate + CoA + Oxidized flavodoxin <=> Acetyl-CoA + CO2 + Reduced flavodoxin (R10866, EC 1.2.8.1). Catalysed by pyruvate-ferredoxin/flavodoxin oxidoreductase: nifJ.
Step 4: Enzyme N6-(dihydrolipoyl)lysine => Enzyme N6-(lipoyl)lysine. Reaction R07618 (RSPPHO_02123, RSPPHO_02150), as in step 6 of module M00009.

## Cysteine biosynthesis, serine => cysteine (module M00021, complete in this genome)
Step 1: L-Serine => O-Acetyl-L-serine. L-Serine + Acetyl-CoA <=> O-Acetyl-L-serine + CoA (R00586, EC 2.3.1.30). Catalysed by serine O-acetyltransferase: RSPPHO_01575, RSPPHO_02830.
Step 2: O-Acetyl-L-serine + Hydrogen sulfide => L-Cysteine. O-Acetyl-L-serine + Hydrogen sulfide <=> L-Cysteine + Acetate (R00897, EC 2.5.1.47). Catalysed by cysteine synthase: RSPPHO_00129.

## CAM (Crassulacean acid metabolism), light (module M00169, complete in this genome)
Step 1: (S)-Malate <=> Pyruvate + CO2. (S)-Malate + NADP+ <=> Pyruvate + CO2 + NADPH + H+ (R00216, EC 1.1.1.40). Catalysed by malate dehydrogenase (oxaloacetate-decarboxylating)(NADP+): RSPPHO_00296.
Step 2: Pyruvate => Phosphoenolpyruvate. ATP + Pyruvate + Orthophosphate <=> AMP + Phosphoenolpyruvate + Diphosphate (R00206, EC 2.7.9.1). Catalysed by pyruvate, orthophosphate dikinase: RSPPHO_01903.

## Ethylmalonyl pathway (module M00373, partly present)
Step 1: Acetyl-CoA <=> Acetoacetyl-CoA. 2 Acetyl-CoA <=> CoA + Acetoacetyl-CoA (R00238, EC 2.3.1.9). Catalysed by acetyl-CoA C-acetyltransferase: RSPPHO_00160, RSPPHO_00502, RSPPHO_02420.
Step 2: Acetoacetyl-CoA <=> (R)-3-Hydroxybutanoyl-CoA. (R)-3-Hydroxybutanoyl-CoA + NADP+ <=> Acetoacetyl-CoA + NADPH + H+ (R01977, EC 1.1.1.36). Catalysed by acetoacetyl-CoA reductase: RSPPHO_02421.
Step 3: (R)-3-Hydroxybutanoyl-CoA <=> Crotonoyl-CoA. (R)-3-Hydroxybutanoyl-CoA <=> Crotonoyl-CoA + H2O (R03027, EC 4.2.1.55). Catalysed by 3-hydroxybutyryl-CoA dehydratase: RSPPHO_02542.
Step 4: Crotonoyl-CoA => (2S)-Ethylmalonyl-CoA. (2S)-Ethylmalonyl-CoA + NADP+ <=> Crotonoyl-CoA + CO2 + NADPH + H+ (R09291, EC 1.3.1.85). Catalysed by crotonyl-CoA carboxylase/reductase: RSPPHO_00638.
Step 5: (2S)-Ethylmalonyl-CoA <=> (2R)-Ethylmalonyl-CoA (R09979, EC 5.1.99.1). Catalysed by methylmalonyl-CoA/ethylmalonyl-CoA epimerase: RSPPHO_02711.
Step 6: (2R)-Ethylmalonyl-CoA => (2S)-Methylsuccinyl-CoA. Reaction R09292.
Step 7: (2S)-Methylsuccinyl-CoA => 2-Methylfumaryl-CoA. (2S)-Methylsuccinyl-CoA + Electron-transferring flavoprotein <=> 2-Methylfumaryl-CoA + Reduced electron-transferring flavoprotein (R09293, EC 1.3.8.12). Catalysed by (2S)-methylsuccinyl-CoA dehydrogenase: RSPPHO_00637.
Step 8: 2-Methylfumaryl-CoA <=> L-erythro-3-Methylmalyl-CoA. L-erythro-3-Methylmalyl-CoA <=> 2-Methylfumaryl-CoA + H2O (R05076, EC 4.2.1.148). Catalysed by 2-methylfumaryl-CoA hydratase: RSPPHO_01637.
Step 9: L-erythro-3-Methylmalyl-CoA <=> Propanoyl-CoA + Glyoxylate. Propanoyl-CoA + Glyoxylate <=> L-erythro-3-Methylmalyl-CoA (R00934, EC 4.1.3.24). Catalysed by malyl-CoA/(S)-citramalyl-CoA lyase: RSPPHO_00107.
Step 10: Glyoxylate <=> L-Malyl-CoA. L-Malyl-CoA <=> Acetyl-CoA + Glyoxylate (R00473, EC 4.1.3.24). Catalysed by malyl-CoA/(S)-citramalyl-CoA lyase: RSPPHO_00107.
Step 11: L-Malyl-CoA => (S)-Malate. Reaction R10612.
Step 12: From the product of step 9: Propanoyl-CoA => (S)-Methylmalonyl-CoA. Reaction R01859 (RSPPHO_00293, RSPPHO_00294), as in step 1 of module M00741.
Step 13: (S)-Methylmalonyl-CoA => (R)-Methylmalonyl-CoA. Reaction R02765 (RSPPHO_02711), as in step 2 of module M00741.
Step 14: (R)-Methylmalonyl-CoA => Succinyl-CoA. Reaction R00833 (RSPPHO_02427, RSPPHO_02428, RSPPHO_00082), as in step 3 of module M00741.

## Reductive citrate cycle (Arnon-Buchanan cycle) (module M00173, partly present)
Step 1: Acetyl-CoA <=> Pyruvate. Reaction R01196 (RSPPHO_02557, RSPPHO_02556, nifJ), as in the alternative to steps 1-3 of module M00307. Alternatively: Reaction R10866 (nifJ), as in the alternative to steps 1-3 of module M00307.
Step 2: Pyruvate => Phosphoenolpyruvate. Reaction R00206 (RSPPHO_01903), as in step 2 of module M00169.
Step 3: Phosphoenolpyruvate => Oxaloacetate. Orthophosphate + Oxaloacetate <=> H2O + Phosphoenolpyruvate + CO2 (R00345, EC 4.1.1.31). Catalysed by phosphoenolpyruvate carboxylase: ppc (RSPPHO_02107).
- Alternative to steps 2-3: Pyruvate => Oxaloacetate. ATP + Pyruvate + HCO3- <=> ADP + Orthophosphate + Oxaloacetate (R00344, EC 6.4.1.1). Catalysed by pyruvate carboxylase: RSPPHO_03092.
Step 4: Oxaloacetate <=> (S)-Malate. Reaction R00342 (mdh), as in step 10 of module M00009.
Step 5: (S)-Malate <=> Fumarate. Reaction R01082 (RSPPHO_02900), as in step 9 of module M00009.
Step 6: Fumarate <=> Succinate. Reaction R02164 (RSPPHO_02511, RSPPHO_02510, RSPPHO_02513, RSPPHO_02512), as in step 8 of module M00009.
Step 7: Succinate <=> Succinyl-CoA. Reaction R00405 (RSPPHO_02648, sucC), as in step 7 of module M00009.
Step 8: Succinyl-CoA <=> 2-Oxoglutarate. Reaction R01197 (RSPPHO_02557, RSPPHO_02556), as in the alternative to steps 4-5 of module M00009.
Step 9: 2-Oxoglutarate <=> Isocitrate. Reaction R00267 (RSPPHO_01017), as in step 3 of module M00009.
Step 10: Isocitrate => cis-Aconitate. Reaction R01900 (RSPPHO_02503, RSPPHO_02504), as in step 2 of module M00009.
Step 11: cis-Aconitate => Citrate. Reaction R01325 (RSPPHO_02503, RSPPHO_02504), as in step 2 of module M00009.
Step 12: Citrate => (3S)-Citryl-CoA. Reaction R01322.
Step 13: (3S)-Citryl-CoA => Oxaloacetate + Acetyl-CoA. Reaction R00354.

## Formaldehyde assimilation, serine pathway (module M00346, partly present)
Step 1: Glycine => L-Serine. 5,10-Methylenetetrahydrofolate + Glycine + H2O <=> Tetrahydrofolate + L-Serine (R00945, EC 2.1.2.1). Catalysed by glycine hydroxymethyltransferase: glyA2 (RSPPHO_02038).
Step 2: L-Serine => Hydroxypyruvate. Reaction R00588.
Step 3: Hydroxypyruvate => D-Glycerate. Reaction R01388.
Step 4: D-Glycerate => 2-Phospho-D-glycerate. D-Glycerate + ATP <=> 2-Phospho-D-glycerate + ADP (R08572, EC 2.7.1.165). Catalysed by glycerate 2-kinase: RSPPHO_01014.
Step 5: 2-Phospho-D-glycerate <=> Phosphoenolpyruvate. Reaction R00658 (eno), as in step 9 of module M00001.
Step 6: Phosphoenolpyruvate => Oxaloacetate. Reaction R00345 (ppc), as in step 3 of module M00173.
Step 7: Oxaloacetate <=> (S)-Malate. Reaction R00342 (mdh), as in step 10 of module M00009.
Step 8: (S)-Malate => L-Malyl-CoA. Reaction R01256.
Step 9: L-Malyl-CoA <=> Glyoxylate. Reaction R00473 (RSPPHO_00107), as in step 10 of module M00373.
Step 10: Glyoxylate => Glycine. Reaction R00588.

## Further reactions
- Acetyl-CoA => Malonyl-CoA. ATP + Acetyl-CoA + HCO3- <=> ADP + Orthophosphate + Malonyl-CoA (R00742, EC 6.4.1.2). Catalysed by acetyl-CoA carboxylase, biotin carboxylase subunit: RSPPHO_00976; acetyl-CoA carboxylase carboxyl transferase subunit alpha: RSPPHO_00106; acetyl-CoA carboxylase carboxyl transferase subunit beta: RSPPHO_02317; acetyl-CoA carboxylase biotin carboxyl carrier protein: RSPPHO_00975.
- (3S)-Citramalyl-CoA <=> Acetyl-CoA + Pyruvate (R00237, EC 4.1.3.25). Catalysed by malyl-CoA/(S)-citramalyl-CoA lyase: RSPPHO_00107.
- (S)-3-Hydroxybutanoyl-CoA <=> Acetoacetyl-CoA. (S)-3-Hydroxybutanoyl-CoA + NAD+ <=> Acetoacetyl-CoA + NADH + H+ (R01975, EC 1.1.1.35). Catalysed by 3-hydroxyacyl-CoA dehydrogenase: RSPPHO_02811.
- D-Ribulose 1,5-bisphosphate => 2-Phosphoglycolate + 3-Phospho-D-glycerate. D-Ribulose 1,5-bisphosphate + Oxygen <=> 3-Phospho-D-glycerate + 2-Phosphoglycolate (R03140, EC 4.1.1.39). Catalysed by ribulose-bisphosphate carboxylase large chain: cbbL2, cbbM; ribulose-bisphosphate carboxylase small chain: ccbS2.
- Acetate => Acetyl-CoA. ATP + Acetate + CoA <=> AMP + Diphosphate + Acetyl-CoA (R00235, EC 6.2.1.1). Catalysed by acetyl-CoA synthetase: RSPPHO_01840, RSPPHO_02501.
- 10-Formyltetrahydrofolate => 5,10-Methenyltetrahydrofolate. 5,10-Methenyltetrahydrofolate + H2O <=> 10-Formyltetrahydrofolate + H+ (R01655, EC 3.5.4.9). Catalysed by methylenetetrahydrofolate dehydrogenase (NADP+) / methenyltetrahydrofolate cyclohydrolase: folD (RSPPHO_00098).
- 5,10-Methenyltetrahydrofolate => 5,10-Methylenetetrahydrofolate. 5,10-Methylenetetrahydrofolate + NADP+ <=> 5,10-Methenyltetrahydrofolate + NADPH (R01220, EC 1.5.1.5). Catalysed by methylenetetrahydrofolate dehydrogenase (NADP+) / methenyltetrahydrofolate cyclohydrolase: folD.
- 5,10-Methylenetetrahydrofolate => 5-Methyltetrahydrofolate. 5-Methyltetrahydrofolate + NAD+ <=> 5,10-Methylenetetrahydrofolate + NADH + H+ (R07168, EC 1.5.1.54). Catalysed by methylenetetrahydrofolate reductase (NADH): metF (RSPPHO_00255).
- 3-Oxopropanoate => Acetyl-CoA. 3-Oxopropanoate + CoA + NAD+ <=> Acetyl-CoA + CO2 + NADH + H+ (R00705, EC 1.2.1.18, 1.2.1.27). Catalysed by malonate-semialdehyde dehydrogenase (acetylating) / methylmalonate-semialdehyde dehydrogenase: RSPPHO_00764.
- 3-Oxopropanoate => Acetyl-CoA. 3-Oxopropanoate + CoA + NADP+ <=> Acetyl-CoA + CO2 + NADPH + H+ (R00706, EC 1.2.1.18). Catalysed by malonate-semialdehyde dehydrogenase (acetylating) / methylmalonate-semialdehyde dehydrogenase: RSPPHO_00764.
- D-Ribose 5-phosphate <=> 5-Phospho-alpha-D-ribose 1-diphosphate. ATP + D-Ribose 5-phosphate <=> AMP + 5-Phospho-alpha-D-ribose 1-diphosphate (R01049, EC 2.7.6.1). Catalysed by ribose-phosphate pyrophosphokinase: RSPPHO_01340.
- (S)-3-Hydroxybutanoyl-CoA <=> Acetoacetyl-CoA. (S)-3-Hydroxybutanoyl-CoA + NADP+ <=> Acetoacetyl-CoA + NADPH + H+ (R01976, EC 1.1.1.157). Catalysed by 3-hydroxybutyryl-CoA dehydrogenase: RSPPHO_00646.
- 2-Oxoglutarate => Succinyl-CoA. 2-Oxoglutarate + CoA + NAD+ <=> Succinyl-CoA + CO2 + NADH + H+ (R08549, EC 1.2.1.105). Catalysed by 2-oxoglutarate dehydrogenase E1 component: RSPPHO_01888; dihydrolipoyl dehydrogenase: RSPPHO_02123, RSPPHO_02150; 2-oxoglutarate dehydrogenase E2 component (dihydrolipoamide succinyltransferase): RSPPHO_02122.
- alpha-D-Glucose 6-phosphate <=> beta-D-Fructose 6-phosphate (R02740, EC 5.3.1.9). Catalysed by glucose-6-phosphate isomerase: pgi.

## Modules complete in this genome
- Serine biosynthesis, glycerate-3P => serine (M00020)
- Cysteine biosynthesis, serine => cysteine (M00021)
- Citrate cycle, first carbon oxidation, oxaloacetate => 2-oxoglutarate (M00010)
- Citrate cycle, second carbon oxidation, 2-oxoglutarate => oxaloacetate (M00011)
- Glycolysis, core module involving three-carbon compounds (M00002)
- PRPP biosynthesis, ribose-5P => PRPP (M00005)
- Glycolysis (Embden-Meyerhof pathway), glucose => pyruvate (M00001)
- Pentose phosphate pathway, non-oxidative phase, fructose-6P => ribose-5P (M00007)
- Citrate cycle (TCA cycle, Krebs cycle) (M00009)
- Propanoyl-CoA metabolism, propanoyl-CoA => succinyl-CoA (M00741)
- Glycine cleavage system (M00621)
- CAM (Crassulacean acid metabolism), dark (M00168)
- Pyruvate oxidation, pyruvate => acetyl-CoA (M00307)
- Reductive pentose phosphate cycle (Calvin cycle) (M00165)
- CAM (Crassulacean acid metabolism), light (M00169)
- Methylcitrate cycle (M00982)
